mitoMAP (StochasticBiology/MROs): Haem Degradation
Organism: Mus musculus
3 reactions and 7 genes.

reaction | equation | compartment | EC | gene rule | PMID
HOXG: HOXG Heme + 3 NADPH + 3 Oxygen --> Globin + Biliverdin + CO + Fe2+ + 3 NADP + 3 H2O | 3 Oxygen + 5 H + 3 NADPH + Heme → 3 H2O + 3 NADP + Biliverdin + CO + Fe2 | cytosol | 1.14.99.3 | Hmox1 or Hmox2 or ENSG00000100292 or ENSG00000103415 | -
BILIRED: BILIRED Biliverdin + NADPH + H+ --> Bilirubin + NADP+ | H + NADPH + Biliverdin → NADP + Bilirubin | cytosol | 1.3.1.24 | Blvrb | -
BILIRED2_mitoMap: BILIRED2 mitoMap Biliverdin + NADH + H+ --> Bilirubin + NAD+ | H + NADH + Biliverdin → NAD + Bilirubin | cytosol | 1.3.1.24 | Blvra or ENSG00000106605 | -